One subsystem of Ectocarpus_Saccharina_orthofinder (natJimenez/eukaryo_methods), a genome-scale metabolic model of an organism or community that the file does not name: 3 reactions and 13 genes.

1. phospholipid-hydroperoxide glutathione peroxidase
   2 glutathione + a hydroperoxy-fatty-acyl-[lipid] => glutathione disulfide + a hydroxy-fatty-acyl-[lipid] + H2O  (cytosol)
   Genes: CBJ48820.1

2. glutathione reductase
   glutathione disulfide + NADPH + H+ => 2 glutathione + NADP+  (cytosol)
   Genes: (CBJ34036.1) or (CBN74340.1)

3. glutathione peroxidase
   2 glutathione + hydrogen peroxide => glutathione disulfide + 2 H2O  (cytosol)
   Genes: (CBJ48820.1) or (CBN79130.1) or (CBN75459.1 and CBN73797.1) or (CBJ33543.1) or (CBN80267.1 and CBN74506.1) or (CBJ26832.1) or (CBJ28851.1 and CBJ28850.1) or (CBJ30560.1)

Genes: CBJ48820.1, CBN79130.1, CBN75459.1, CBN73797.1, CBJ33543.1, CBN80267.1, CBN74506.1, CBJ26832.1, CBJ28851.1, CBJ28850.1, CBJ30560.1, CBJ34036.1, CBN74340.1

Subsystem: glutathione-peroxide redox reactions